Propanoate metabolism in Coxiella burnetii (strain RSA 331 / Henzerling II)
Subsystem of Path2Models BMID000000140478, a genome-scale metabolic model of Coxiella burnetii (strain RSA 331 / Henzerling II). It holds 10 reactions and 16 genes.
The model assigns no subsystems; reactions are grouped by the KEGG pathway of their KEGG reaction, so a group may be only a fragment of its pathway. Arrows are two-way because the pipeline did not curate directions.

reaction | equation | compartment | EC | gene rule | PMID
MNXR341_i: Acetyl-CoA:acetyl-CoA C-acetyltransferase | CoA + acetoacetyl-CoA(4-) ⇌ 2 acetyl-CoA(4-) | intracellular | 2.3.1.16, 2.3.1.9 | COXBURSA331_A0689 or COXBURSA331_A0965 | -
MNXR358_i: Acetyl-CoA:carbon-dioxide ligase (ADP-forming) | H(+) + malonyl-CoA(5-) + ADP + phosphate ⇌ acetyl-CoA(4-) + ATP + bicarbonate | intracellular | 6.4.1.2 | COXBURSA331_A1054 or COXBURSA331_A1693 or COXBURSA331_A1917 or COXBURSA331_A1918 | -
MNXR4458_i: 3-Hydroxypropionyl-CoA hydro-lyase | H2O + acryloyl-CoA(4-) ⇌ 3-hydroxypropanoyl-CoA(4-) | intracellular | 4.2.1.116, 4.2.1.17 | COXBURSA331_A0690 | -
MNXR3520_i: glycerone-phosphate phosphate-lyase (methylglyoxal-forming) | methylglyoxal + phosphate ⇌ glycerone phosphate | intracellular | 4.2.3.3 | COXBURSA331_A1097 or MetaCyc_GI0X_1103_MONOMER | -
MNXR3444_i: propanoyl-CoA:oxaloacetate C-propanoyltransferase (thioester-hydrolysing, 1-carboxyethyl-forming) | H2O + oxaloacetate + propionyl-CoA(4-) ⇌ H(+) + (2R,3S)-2-methylcitrate + CoA | intracellular | 2.3.3.5, 4.1.3.31 | COXBURSA331_A1176 | -
MNXR3440_i: 2-Hydroxybutane-1,2,3-tricarboxylate hydro-lyase | (2R,3S)-2-methylcitrate ⇌ (Z)-but-2-ene-1,2,3-tricarboxylate + H2O | intracellular | 4.2.1.79 | COXBURSA331_A1032 | -
MNXR3548_i: (2S,3R)-3-Hydroxybutane-1,2,3-tricarboxylate hydro-lyase | (2S,3R)-3-hydroxybutane-1,2,3-tricarboxylate ⇌ (Z)-but-2-ene-1,2,3-tricarboxylate + H2O | intracellular | 4.2.1.99 | MetaCyc_GI0X_1915_MONOMER | -
MNXR4958_i: Succinate:CoA ligase (ADP-forming) | ADP + phosphate + succinyl-CoA(5-) ⇌ CoA + succinate(2-) + ATP | intracellular | 6.2.1.4, 6.2.1.5 | COXBURSA331_A1556 or COXBURSA331_A1557 | -
MNXR3442_i: (2S,3R)-3-hydroxybutane-1,2,3-tricarboxylate pyruvate-lyase (succinate-forming) | pyruvate + succinate(2-) ⇌ (2S,3R)-3-hydroxybutane-1,2,3-tricarboxylate | intracellular | 4.1.3.30 | COXBURSA331_A1177 or MetaCyc_GI0X_1183_MONOMER | -
MNXR55927_i: Succinate:CoA ligase (GDP-forming) | H(+) + CoA + succinate(2-) + GTP ⇌ GDP(2-) + phosphate + succinyl-CoA(5-) | intracellular | 6.2.1.4 | COXBURSA331_A1556 or COXBURSA331_A1557 | -